AGORA2 Lactobacillus iners DSM 13335, a genome-scale metabolic model of Lactobacillus iners DSM 13335: subsystems with one or two reactions
Reactions are grouped by the subsystem they have in other AGORA2 strains.

Tyrosine metabolism
1. 3, 4-Dihydroxyphenylethyleneglycol:NAD+ Oxidoreductase, EC 1.1.1.1
   3,4-Dihydroxymandelaldehyde + H+ + NADH <=> 3,4-Dihydroxyphenylethyleneglycol + NAD+  (cytoplasm)
   Genes: g.2008.peg.786

Tryptophan metabolism
1. Acetyl Coenzyme A C-Acetyltransferase, EC 2.3.1.9
   2 Acetyl-CoA <=> Acetoacetyl-CoA + CoA  (cytoplasm)
   Genes: g.2008.peg.350 or g.2008.peg.350

Glutathione metabolism
1. Alanyl Aminopeptidase (Cys-Gly), EC 3.4.11.1, 3.4.11.2, 3.4.11.23, 3.4.13.-, 3.4.13.18
   L-cysteinylglycine + H2O => L-cysteine + Glycine  (cytoplasm)
   Genes: g.2008.peg.1137 or g.2008.peg.660
2. Gamma-glutamyltransferase, EC 2.3.2.2
   L-cysteinylglycine + L-glutamate => Reduced glutathione + H2O  (cytoplasm)

Biotin metabolism
1. Biotinidase (Biotin), EC 3.5.1.12
   Biocytin + H2O => Biotin + L-lysine  (cytoplasm)
   Genes: g.2008.peg.604

Glycine, serine, alanine, and threonine metabolism
1. choline dehydrogenase, EC 1.1.1.-, 1.1.1.1
   Choline + NAD+ => betaine aldehyde + H+ + NADH  (cytoplasm)
   Genes: g.2008.peg.786

Phenylalanine metabolism
1. 3-dehydroquinate dehydratase, irreversible, EC 4.2.1.10
   3-Dehydroquinate => 3-Dehydroshikimate + H2O  (cytoplasm)
   Genes: g.2008.peg.510

Terpenoid backbone biosynthesis
1. 1-deoxy-D-xylulose reductoisomerase, EC 1.1.1.267
   1-deoxy-D-xylulose 5-phosphate + H+ + NADPH => 2-C-methyl-D-erythritol 4-phosphate + NADP+  (cytoplasm)

Heme synthesis
1. Ferrochelatase, Cytosol
   Fe2+ + Protoporphyrin => 2 H+ + Protoheme  (cytoplasm)
   Genes: g.2008.peg.98

Drug metabolism
1. Cytosine Deaminase (5-Fluorocytosine)
   5-Fluorocytosine + H2O + H+ => 5-Fluorouracil + Ammonium  (cytoplasm)
   Genes: 525328.4.196.peg

Urea cycle
1. L-Glutamate 5-Semialdehyde Dehydratase (Spontaneous)
   L-Glutamate 5-semialdehyde => 1-Pyrroline-5-carboxylate + H2O + H+  (cytoplasm)

Glutamate metabolism
1. glutamate racemase, EC 5.1.1.3
   D-Glutamate <=> L-glutamate  (cytoplasm)
   Genes: 525328.4.16.peg
2. Glutamine Synthetase, EC 6.3.1.2
   ATP + L-glutamate + Ammonium => ADP + L-glutamine + H+ + phosphate  (cytoplasm)
   Genes: 525328.4.1027_18.peg

tRNA Charging
1. Glutamyl-tRNA synthetase, EC 6.1.1.17
   ATP + L-glutamate + tRNA (Glu) => AMP + L-Glutamyl-tRNA(Glu) + Diphosphate  (cytoplasm)
   Genes: g.2008.peg.97

Glyoxylate and dicarboxylate metabolism
1. Glycerate Kinase, EC 2.7.1.165, 2.7.1.31
   ATP + D-glycerate => D-Glycerate 2-phosphate + ADP + H+  (cytoplasm)
   Genes: g.2008.peg.878

Tetrahydrobiopterin metabolism
1. GTP Cyclohydrolase I, EC 3.5.4.16
   GTP + H2O => 7,8-dihydroneopterin 3-triphosphate(4-) + Formate + H+  (cytoplasm)
   Genes: 525328.4.260_1.peg

Miscellaneous
1. NADH peroxidase
   Hydrogen peroxide + H+ + NADH <=> 2 H2O + NAD+  (cytoplasm)
   Genes: g.2008.peg.85 or g.2008.peg.73 or g.2008.peg.73 or g.2008.peg.85

Lipopolysaccharide biosynthesis
1. 3-deoxy-manno-octulosonate cytidylyltransferase, EC 2.7.7.38
   CTP + 3-Deoxy-D-manno-2-octulosonate => CMP-3-deoxy-D-manno-octulosonate + Diphosphate  (cytoplasm)
   Genes: g.2008.peg.718

Arginine and proline metabolism
1. methylthioadenosine nucleosidase, EC 3.2.2.16
   5-Methylthioadenosine + H2O => 5-Methylthio-D-ribose + Adenine  (cytoplasm)
   Genes: g.2008.peg.545 and g.2008.peg.545

Unassigned
1. Oxaloacetate Decarboxylase, EC 1.1.1.38, 1.1.1.40, 4.1.1.-, 4.1.1.3
   H+ + Oxaloacetate => CO2 + Pyruvate  (cytoplasm)
   Genes: g.2008.peg.156
2. ATP:(R)-Glycerate 3-Phosphotransferase Ec:2.7.1.31
   ATP + D-glycerate => 3-Phospho-D-glycerate + ADP + H+  (cytoplasm)
   Genes: g.2008.peg.878

Oxidative phosphorylation
1. Inorganic Diphosphatase, EC 3.6.1.1
   H2O + Diphosphate => H+ + 2 phosphate  (cytoplasm)
   Genes: g.2008.peg.525

Vitamin A metabolism
1. Retinol Dehydrogenase (All-Trans), EC 1.1.1.1, 1.1.1.105
   NAD+ + All-trans-Retinol <=> H+ + NADH + All-trans-Retinal  (cytoplasm)
   Genes: g.2008.peg.786

Plant polysaccharide degradation
1. sucrose hydrolyzing enzyme, EC 3.2.1.26
   H2O + Sucrose => D-Fructose + D-glucose  (cytoplasm)
   Genes: g.2008.peg.1075

ROS detoxification
1. hydrogen peroxide reductase (thioredoxin), EC 1.11.1.7
   Hydrogen peroxide + Reduced thioredoxin => 2 H2O + Oxidized thioredoxin  (cytoplasm)
   Genes: g.2008.peg.40

Sulfur metabolism
1. Thioredoxin reductase (EC 1.8.1.9)
   H+ + NADPH + Oxidized thioredoxin <=> NADP+ + Reduced thioredoxin  (cytoplasm)
   Genes: g.2008.peg.787 or g.2008.peg.953
2. Thiosulfate thiol sulfurtransferase
   2 Reduced glutathione + thiosulfate(2-) <=> Oxidized glutathione + Hydrogen sulfide + Sulfite  (cytoplasm)
   Genes: g.2008.peg.492 or g.2008.peg.213

CoA catabolism
1. ATP:Pantothenate 4-Phosphotransferase, EC 2.7.1.33
   N-[(R)-pantothenoyl]-L-cysteinate + ATP <=> N-((R)-4-Phosphopantothenoyl)-L-cysteine + ADP + H+  (cytoplasm)
   Genes: g.2008.peg.1079

Bile acid synthesis
1. Alcohol Dehydrogenase Bile Acid Biosynthesis
   NAD+ + 5beta-cholestane-3alpha,7alpha,26-triol <=> H+ + NADH + 3alpha,7alpha-dihydroxy-5beta-cholestan-26-al  (cytoplasm)
   Genes: g.2008.peg.786